L-histidine biosynthesis in an organism that the file does not name
Subsystem of Halo_GEM_v2 (Halo-GEM), a genome-scale metabolic model of an organism that the file does not name. It holds 4 reactions and 2 genes.

1. phosphoribosyl-ATP pyrophosphatase;phosphoribosyl-ATP pyrophosphohydrolase, EC 3.6.1.31
   H2O + 1-(5-Phosphoribosyl)-ATP -> 1-(5-phospho-beta-D-ribosyl)-AMP + Diphosphate + H+  (cytosol)
   Genes: TD01GL001846

2. phosphoribosyl-AMP cyclohydrolase, EC 3.5.4.19
   H2O + 1-(5-phospho-beta-D-ribosyl)-AMP -> 1-(5-Phosphoribosyl)-5-[(5-phosphoribosylamino)methylideneamino]imidazole-4-carboxamide  (cytosol)
   Genes: TD01GL001846

3. histidinol dehydrogenase
   L-Histidinol + NAD+ <-> histidinal + NADH + H+  (cytosol)
   Genes: TD01GL002327

4. histidinal dehydrogenase;histidinol dehydrogenase
   H2O + histidinal + NAD+ -> L-Histidine + NADH + 2 H+  (cytosol)
   Genes: TD01GL002327

Genes: TD01GL001846, TD01GL002327